Fatty acid synthesis in Escherichia coli 1827 70
Subsystem of AGORA2 Escherichia coli 1827 70, a genome-scale metabolic model of Escherichia coli 1827 70, version 2.01. It holds 131 reactions and 12 genes.

- 2-methylpropionyl-ACP,isobutyryl-ACP + H+ + Malonyl-[acyl-carrier protein] => 4-methyl-3-oxo-pentanoyl-ACP + acyl carrier protein + CO2 in the cytosol. 2-methylpropionyl-ACPmalonyl-[acyl-carrier-protein] C-acyltransferase (decarboxylating) (EC 2.3.1.41), encoded by EC182770_RS08810 and EC182770_RS08830.
- 4-methyl-3-oxo-pentanoyl-ACP + H+ + NADPH <=> 4-methyl-3-hydroxy-pentanoyl-ACP + NADP+ in the cytosol. 4-methyl-3-oxo-pentanoyl-ACPNADP+ oxidoreductase (EC 1.1.1.100), encoded by EC182770_RS23335 or EC182770_RS08820.
- 3-methylbutanoyl-ACP,isovaleryl-ACP + H+ + Malonyl-[acyl-carrier protein] => 5-methyl-3-oxo-hexanoyl-ACP + acyl carrier protein + CO2 in the cytosol. 3-methylbutanoyl-ACPmalonyl-[acyl-carrier-protein] C-acyltransferase (decarboxylating) (EC 2.3.1.41), encoded by EC182770_RS08830 and EC182770_RS08810.
- 5-methyl-3-oxo-hexanoyl-ACP + H+ + NADPH <=> 5-methyl-3-hydroxy-hexanoyl-ACP + NADP+ in the cytosol. 5-methyl-3-oxo-hexanoyl-ACPNADP+ oxidoreductase (EC 1.1.1.100), encoded by EC182770_RS23335 or EC182770_RS08820.
- 5-methyl-3-hydroxy-hexanoyl-ACP => 5-methyl-trans-hex-2-enoyl-ACP + H2O in the cytosol. 5-methyl-3-hydroxy-hexanoyl-ACP hydro-lyase (EC 4.2.1.59), no gene assigned.
- 5-methyl-trans-hex-2-enoyl-ACP + H+ + NADH => 5-methyl-hexanoyl-ACP + NAD+ in the cytosol. 5-methyl-trans-hex-2-enoyl-ACPNAD+ oxidoreductase (A-specific) (EC 1.3.1.9), encoded by EC182770_RS10230.
- 5-methyl-hexanoyl-ACP + H+ + Malonyl-[acyl-carrier protein] => 7-methyl-3-oxo-octanoyl-ACP + acyl carrier protein + CO2 in the cytosol. 5-methyl-hexanoyl-ACPmalonyl-[acyl-carrier-protein] C-acyltransferase (decarboxylating) (EC 2.3.1.41), encoded by EC182770_RS08810 and EC182770_RS08830.
- 7-methyl-3-oxo-octanoyl-ACP + H+ + NADPH <=> 7-methyl-3-hydroxy-octanoyl-ACP + NADP+ in the cytosol. 7-methyl-3-oxo-octanoyl-ACPNADP+ oxidoreductase (EC 1.1.1.100), encoded by EC182770_RS08820 or EC182770_RS23335.
- 7-methyl-3-hydroxy-octanoyl-ACP => 7-methyl-trans-oct-2-enoyl-ACP + H2O in the cytosol. 7-methyl-3-hydroxy-octanoyl-ACP hydro-lyase (EC 4.2.1.59), no gene assigned.
- 7-methyl-trans-oct-2-enoyl-ACP + H+ + NADH => 7-methyl-octanoyl-ACP + NAD+ in the cytosol. 7-methyl-trans-oct-2-enoyl-ACPNAD+ oxidoreductase (A-specific) (EC 1.3.1.9), encoded by EC182770_RS10230.
- 7-methyl-octanoyl-ACP + H+ + Malonyl-[acyl-carrier protein] => 9-methyl-3-oxo-decanoyl-ACP + acyl carrier protein + CO2 in the cytosol. 7-methyl-octanoyl-ACPmalonyl-[acyl-carrier-protein] C-acyltransferase (decarboxylating) (EC 2.3.1.41), encoded by EC182770_RS08830 and EC182770_RS08810.
- 9-methyl-3-oxo-decanoyl-ACP + H+ + NADPH <=> 9-methyl-3-hydroxy-decanoyl-ACP + NADP+ in the cytosol. 9-methyl-3-oxo-decanoyl-ACPNADP+ oxidoreductase (EC 1.1.1.100), encoded by EC182770_RS08820 or EC182770_RS23335.
- 9-methyl-3-hydroxy-decanoyl-ACP => 9-methyl-trans-dec-2-enoyl-ACP + H2O in the cytosol. 9-methyl-3-hydroxy-decanoyl-ACP hydro-lyase (EC 4.2.1.59), no gene assigned.
- 9-methyl-trans-dec-2-enoyl-ACP + H+ + NADH => 9-methyl-decanoyl-ACP + NAD+ in the cytosol. 9-methyl-trans-dec-2-enoyl-ACPNAD+ oxidoreductase (A-specific) (EC 1.3.1.9), encoded by EC182770_RS10230.
- 9-methyl-decanoyl-ACP + H+ + Malonyl-[acyl-carrier protein] => 11-methyl-3-oxo-dodecanoyl-ACP + acyl carrier protein + CO2 in the cytosol. 9-methyl-decanoyl-ACPmalonyl-[acyl-carrier-protein] C-acyltransferase (decarboxylating) (EC 2.3.1.41), encoded by EC182770_RS08810 and EC182770_RS08830.
- 11-methyl-3-oxo-dodecanoyl-ACP + H+ + NADPH <=> 11-methyl-3-hydroxy-dodecanoyl-ACP + NADP+ in the cytosol. 11-methyl-3-oxo-dodecanoyl-ACPNADP+ oxidoreductase (EC 1.1.1.100), encoded by EC182770_RS23335 or EC182770_RS08820.
- 11-methyl-3-hydroxy-dodecanoyl-ACP => 11-methyl-trans-dodec-2-enoyl-ACP + H2O in the cytosol. 11-methyl-3-hydroxy-dodecanoyl-ACP hydro-lyase (EC 4.2.1.59), no gene assigned.
- 11-methyl-trans-dodec-2-enoyl-ACP + H+ + NADH => 11-methyl-dodecanoyl-ACP + NAD+ in the cytosol. 11-methyl-trans-dodec-2-enoyl-ACPNAD+ oxidoreductase (A-specific) (EC 1.3.1.9), encoded by EC182770_RS10230.
- 11-methyl-dodecanoyl-ACP + H+ + Malonyl-[acyl-carrier protein] => 13-methyl-3-oxo-tetra-decanoyl-ACP + acyl carrier protein + CO2 in the cytosol. 11-methyl-dodecanoyl-ACPmalonyl-[acyl-carrier-protein] C-acyltransferase (decarboxylating) (EC 2.3.1.41), encoded by EC182770_RS08810 and EC182770_RS08830.
- 13-methyl-3-oxo-tetra-decanoyl-ACP + H+ + NADPH <=> 13-methyl-3-hydroxy-tetra-decanoyl-ACP + NADP+ in the cytosol. 13-methyl-3-oxo-tetra-decanoyl-ACPNADP+ oxidoreductase (EC 1.1.1.100), encoded by EC182770_RS08820 or EC182770_RS23335.
- 13-methyl-3-hydroxy-tetra-decanoyl-ACP => 13-methyl-trans-tetra-dec-2-enoyl-ACP + H2O in the cytosol. 13-methyl-3-hydroxy-tetra-decanoyl-ACP hydro-lyase (EC 4.2.1.59), no gene assigned.
- 13-methyl-trans-tetra-dec-2-enoyl-ACP + H+ + NADH => 13-methyl-tetra-decanoyl-ACP + NAD+ in the cytosol. 13-methyl-trans-tetra-dec-2-enoyl-ACPNAD+ oxidoreductase (A-specific) (EC 1.3.1.9), encoded by EC182770_RS10230.
- 13-methyl-tetra-decanoyl-ACP + H+ + Malonyl-[acyl-carrier protein] => 15-methyl-3-oxo-hexa-decanoyl-ACP + acyl carrier protein + CO2 in the cytosol. 13-methyl-tetra-decanoyl-ACPmalonyl-[acyl-carrier-protein] C-acyltransferase (decarboxylating) (EC 2.3.1.41), encoded by EC182770_RS08830 and EC182770_RS08810.
- 15-methyl-3-oxo-hexa-decanoyl-ACP + H+ + NADPH <=> 15-methyl-3-hydroxy-hexa-decanoyl-ACP + NADP+ in the cytosol. 15-methyl-3-oxo-hexa-decanoyl-ACPNADP+ oxidoreductase (EC 1.1.1.100), encoded by EC182770_RS23335 or EC182770_RS08820.
- 15-methyl-3-hydroxy-hexa-decanoyl-ACP => 15-methyl-trans-hexa-dec-2-enoyl-ACP + H2O in the cytosol. 15-methyl-3-hydroxy-hexa-decanoyl-ACP hydro-lyase (EC 4.2.1.59), no gene assigned.
- 15-methyl-trans-hexa-dec-2-enoyl-ACP + H+ + NADH => 15-methyl-hexa-decanoyl-ACP + NAD+ in the cytosol. 15-methyl-trans-hexa-dec-2-enoyl-ACPNAD+ oxidoreductase (A-specific) (EC 1.3.1.9), encoded by EC182770_RS10230.
- 2-methylbutanoyl-ACP,2-methylbutyryl-ACP + H+ + Malonyl-[acyl-carrier protein] => 4-methyl-3-oxo-hexanoyl-ACP + acyl carrier protein + CO2 in the cytosol. 4-methyl-3-oxo-hexanoyl-ACPmalonyl-[acyl-carrier-protein] C-acyltransferase (decarboxylating) (EC 2.3.1.41), encoded by EC182770_RS08830 and EC182770_RS08810.
- 4-methyl-3-oxo-hexanoyl-ACP + H+ + NADPH <=> 4-methyl-3-hydroxy-hexanoyl-ACP + NADP+ in the cytosol. 4-methyl-3-oxo-hexanoyl-ACPNADP+ oxidoreductase (EC 1.1.1.100), encoded by EC182770_RS08820 or EC182770_RS23335.
- 4-methyl-3-hydroxy-hexanoyl-ACP => 4-methyl-trans-hex-2-enoyl-ACP + H2O in the cytosol. 4-methyl-3-hydroxy-hexanoyl-ACP hydro-lyase (EC 4.2.1.59), no gene assigned.
- 4-methyl-trans-hex-2-enoyl-ACP + H+ + NADH => 4-methyl-hexanoyl-ACP + NAD+ in the cytosol. 4-methyl-trans-hex-2-enoyl-ACPNAD+ oxidoreductase (A-specific) (EC 1.3.1.9), encoded by EC182770_RS10230.
- 4-methyl-hexanoyl-ACP + H+ + Malonyl-[acyl-carrier protein] => 6-methyl-3-oxo-octanoyl-ACP + acyl carrier protein + CO2 in the cytosol. 4-methyl-hexanoyl-ACPmalonyl-[acyl-carrier-protein] C-acyltransferase (decarboxylating) (EC 2.3.1.41), encoded by EC182770_RS08810 and EC182770_RS08830.
- 6-methyl-3-oxo-octanoyl-ACP + H+ + NADPH <=> 6-methyl-3-hydroxy-octanoyl-ACP + NADP+ in the cytosol. 6-methyl-3-oxo-octanoyl-ACPNADP+ oxidoreductase (EC 1.1.1.100), encoded by EC182770_RS23335 or EC182770_RS08820.
- 6-methyl-3-hydroxy-octanoyl-ACP => 6-methyl-trans-oct-2-enoyl-ACP + H2O in the cytosol. 6-methyl-3-hydroxy-octanoyl-ACP hydro-lyase (EC 4.2.1.59), no gene assigned.
- 6-methyl-trans-oct-2-enoyl-ACP + H+ + NADH => 6-methyl-octanoyl-ACP + NAD+ in the cytosol. 6-methyl-trans-oct-2-enoyl-ACPNAD+ oxidoreductase (A-specific) (EC 1.3.1.9), encoded by EC182770_RS10230.
- 6-methyl-octanoyl-ACP + H+ + Malonyl-[acyl-carrier protein] => 8-methyl-3-oxo-decanoyl-ACP + acyl carrier protein + CO2 in the cytosol. 6-methyl-octanoyl-ACPmalonyl-[acyl-carrier-protein] C-acyltransferase (decarboxylating) (EC 2.3.1.41), encoded by EC182770_RS08830 and EC182770_RS08810.
- 8-methyl-3-oxo-decanoyl-ACP + H+ + NADPH <=> 8-methyl-3-hydroxy-decanoyl-ACP + NADP+ in the cytosol. 8-methyl-3-oxo-decanoyl-ACPNADP+ oxidoreductase (EC 1.1.1.100), encoded by EC182770_RS08820 or EC182770_RS23335.
- 8-methyl-3-hydroxy-decanoyl-ACP => 8-methyl-trans-dec-2-enoyl-ACP + H2O in the cytosol. 8-methyl-3-hydroxy-decanoyl-ACP hydro-lyase (EC 4.2.1.59), no gene assigned.
- 8-methyl-trans-dec-2-enoyl-ACP + H+ + NADH => 8-methyl-decanoyl-ACP + NAD+ in the cytosol. 8-methyl-trans-dec-2-enoyl-ACPNAD+ oxidoreductase (A-specific) (EC 1.3.1.9), encoded by EC182770_RS10230.
- 8-methyl-decanoyl-ACP + H+ + Malonyl-[acyl-carrier protein] => 10-methyl-3-oxo-dodecanoyl-ACP + acyl carrier protein + CO2 in the cytosol. 8-methyl-decanoyl-ACPmalonyl-[acyl-carrier-protein] C-acyltransferase (decarboxylating) (EC 2.3.1.41), encoded by EC182770_RS08830 and EC182770_RS08810.
- 10-methyl-3-oxo-dodecanoyl-ACP + H+ + NADPH <=> 10-methyl-3-hydroxy-dodecanoyl-ACP + NADP+ in the cytosol. 10-methyl-3-oxo-dodecanoyl-ACPNADP+ oxidoreductase (EC 1.1.1.100), encoded by EC182770_RS23335 or EC182770_RS08820.
- 10-methyl-3-hydroxy-dodecanoyl-ACP => 10-methyl-trans-dodec-2-enoyl-ACP + H2O in the cytosol. 10-methyl-3-hydroxy-dodecanoyl-ACP hydro-lyase (EC 4.2.1.59), no gene assigned.
- 10-methyl-trans-dodec-2-enoyl-ACP + H+ + NADH => 10-methyl-dodecanoyl-ACP + NAD+ in the cytosol. 10-methyl-trans-dodec-2-enoyl-ACPNAD+ oxidoreductase (A-specific) (EC 1.3.1.9), encoded by EC182770_RS10230.
- 10-methyl-dodecanoyl-ACP + H+ + Malonyl-[acyl-carrier protein] => 12-methyl-3-oxo-tetra-decanoyl-ACP + acyl carrier protein + CO2 in the cytosol. 10-methyl-dodecanoyl-ACPmalonyl-[acyl-carrier-protein] C-acyltransferase (decarboxylating) (EC 2.3.1.41), encoded by EC182770_RS08830 and EC182770_RS08810.
- 12-methyl-3-oxo-tetra-decanoyl-ACP + H+ + NADPH <=> 12-methyl-3-hydroxy-tetra-decanoyl-ACP + NADP+ in the cytosol. 12-methyl-3-oxo-tetra-decanoyl-ACPNADP+ oxidoreductase (EC 1.1.1.100), encoded by EC182770_RS23335 or EC182770_RS08820.
- 12-methyl-3-hydroxy-tetra-decanoyl-ACP => 12-methyl-trans-tetra-dec-2-enoyl-ACP + H2O in the cytosol. 12-methyl-3-hydroxy-tetra-decanoyl-ACP hydro-lyase (EC 4.2.1.59), no gene assigned.
- 12-methyl-trans-tetra-dec-2-enoyl-ACP + H+ + NADH => 12-methyl-tetra-decanoyl-ACP + NAD+ in the cytosol. 12-methyl-trans-tetra-dec-2-enoyl-ACPNAD+ oxidoreductase (A-specific) (EC 1.3.1.9), encoded by EC182770_RS10230.
- 12-methyl-tetra-decanoyl-ACP + H+ + Malonyl-[acyl-carrier protein] => 14-methyl-3-oxo-hexa-decanoyl-ACP + acyl carrier protein + CO2 in the cytosol. 12-methyl-tetra-decanoyl-ACPmalonyl-[acyl-carrier-protein] C-acyltransferase (decarboxylating) (EC 2.3.1.41), encoded by EC182770_RS08810 and EC182770_RS08830.
- 14-methyl-3-oxo-hexa-decanoyl-ACP + H+ + NADPH <=> 14-methyl-3-hydroxy-hexa-decanoyl-ACP + NADP+ in the cytosol. 14-methyl-3-oxo-hexa-decanoyl-ACPNADP+ oxidoreductase (EC 1.1.1.100), encoded by EC182770_RS23335 or EC182770_RS08820.
- 14-methyl-3-hydroxy-hexa-decanoyl-ACP => 14-methyl-trans-hexa-dec-2-enoyl-ACP + H2O in the cytosol. 14-methyl-3-hydroxy-hexa-decanoyl-ACP hydro-lyase (EC 4.2.1.59), no gene assigned.
- 14-methyl-trans-hexa-dec-2-enoyl-ACP + H+ + NADH => 14-methyl-hexa-decanoyl-ACP + NAD+ in the cytosol. 14-methyl-trans-hexa-dec-2-enoyl-ACPNAD+ oxidoreductase (A-specific) (EC 1.3.1.9), encoded by EC182770_RS10230.
- 10-methyl-trans-undec-2-enoyl-ACP + H+ + NADH => 10-methyl-undecanoyl-ACP + NAD+ in the cytosol. 10-methyl-trans-undec-2-enoyl-ACPNAD+ oxidoreductase (A-specific) (EC 1.3.1.9), encoded by EC182770_RS10230.
- 10-methyl-undecanoyl-ACP + H+ + Malonyl-[acyl-carrier protein] => 12-methyl-3-oxo-tridecanoyl-ACP + acyl carrier protein + CO2 in the cytosol. 10-methyl-undecanoyl-ACPmalonyl-[acyl-carrier-protein] C-acyltransferase (decarboxylating) (EC 2.3.1.41), encoded by EC182770_RS08810 and EC182770_RS08830.
- 12-methyl-3-oxo-tridecanoyl-ACP + H+ + NADPH <=> 12-methyl-3-hydroxy-tridecanoyl-ACP + NADP+ in the cytosol. 12-methyl-3-oxo-tridecanoyl-ACPNADP+ oxidoreductase (EC 1.1.1.100), encoded by EC182770_RS23335 or EC182770_RS08820.
- 12-methyl-trans-tridec-2-enoyl-ACP + H+ + NADH => 12-methyl-tridecanoyl-ACP + NAD+ in the cytosol. 12-methyl-trans-tridec-2-enoyl-ACPNAD+ oxidoreductase (A-specific) (EC 1.3.1.9), encoded by EC182770_RS10230.
- 12-methyl-tridecanoyl-ACP + H+ + Malonyl-[acyl-carrier protein] => 14-methyl-3-oxo-pentadecanoyl-ACP + acyl carrier protein + CO2 in the cytosol. 12-methyl-tridecanoyl-ACPmalonyl-[acyl-carrier-protein] C-acyltransferase (decarboxylating) (EC 2.3.1.41), encoded by EC182770_RS08830 and EC182770_RS08810.
- 14-methyl-3-oxo-pentadecanoyl-ACP + H+ + NADPH <=> 14-methyl-3-hydroxy-pentadecanoyl-ACP + NADP+ in the cytosol. 14-methyl-3-oxo-pentadecanoyl-ACPNADP+ oxidoreductase (EC 1.1.1.100), encoded by EC182770_RS23335 or EC182770_RS08820.
- 14-methyl-trans-pentadec-2-enoyl-ACP + H+ + NADH => 14-methyl-pentadecanoyl-ACP + NAD+ in the cytosol. 14-methyl-trans-pentadec-2-enoyl-ACPNAD+ oxidoreductase (A-specific) (EC 1.3.1.9), encoded by EC182770_RS10230.
- 4-methyl-trans-pent-2-enoyl-ACP + H+ + NADH => 4-methyl-pentanoyl-ACP + NAD+ in the cytosol. 4-methyl-trans-pent-2-enoyl-ACPNAD+ oxidoreductase (A-specific) (EC 1.3.1.9), encoded by EC182770_RS10230.
- 4-methyl-pentanoyl-ACP + H+ + Malonyl-[acyl-carrier protein] => 6-methyl-3-oxo-heptanoyl-ACP + acyl carrier protein + CO2 in the cytosol. 4-methyl-pentanoyl-ACPmalonyl-[acyl-carrier-protein] C-acyltransferase (decarboxylating) (EC 2.3.1.41), encoded by EC182770_RS08810 and EC182770_RS08830.
- 6-methyl-3-oxo-heptanoyl-ACP + H+ + NADPH <=> 6-methyl-3-hydroxy-heptanoyl-ACP + NADP+ in the cytosol. 6-methyl-3-oxo-heptanoyl-ACPNADP+ oxidoreductase (EC 1.1.1.100), encoded by EC182770_RS23335 or EC182770_RS08820.
- 6-methyl-trans-hept-2-enoyl-ACP + H+ + NADH => 6-methyl-heptanoyl-ACP + NAD+ in the cytosol. 6-methyl-trans-hept-2-enoyl-ACPNAD+ oxidoreductase (A-specific) (EC 1.3.1.9), encoded by EC182770_RS10230.
- 6-methyl-heptanoyl-ACP + H+ + Malonyl-[acyl-carrier protein] => 8-methyl-3-oxo-nonanoyl-ACP + acyl carrier protein + CO2 in the cytosol. 6-methyl-heptanoyl-ACPmalonyl-[acyl-carrier-protein] C-acyltransferase (decarboxylating) (EC 2.3.1.41), encoded by EC182770_RS08810 and EC182770_RS08830.
- 8-methyl-3-oxo-nonanoyl-ACP + H+ + NADPH <=> 8-methyl-3-hydroxy-nonanoyl-ACP + NADP+ in the cytosol. 8-methyl-3-oxo-nonanoyl-ACPNADP+ oxidoreductase (EC 1.1.1.100), encoded by EC182770_RS08820 or EC182770_RS23335.
- 8-methyl-trans-non-2-enoyl-ACP + H+ + NADH => 8-methyl-nonanoyl-ACP + NAD+ in the cytosol. 8-methyl-trans-non-2-enoyl-ACPNAD+ oxidoreductase (A-specific) (EC 1.3.1.9), encoded by EC182770_RS10230.
- 8-methyl-nonanoyl-ACP + H+ + Malonyl-[acyl-carrier protein] => 10-methyl-3-oxo-undecanoyl-ACP + acyl carrier protein + CO2 in the cytosol. 8-methyl-nonanoyl-ACPmalonyl-[acyl-carrier-protein] C-acyltransferase (decarboxylating) (EC 2.3.1.41), encoded by EC182770_RS08830 and EC182770_RS08810.
- 10-methyl-3-oxo-undecanoyl-ACP + H+ + NADPH <=> 10-methyl-3-hydroxy-undecanoyl-ACP + NADP+ in the cytosol. 10-methyl-3-oxo-undecanoyl-ACPNADP+ oxidoreductase (EC 1.1.1.100), encoded by EC182770_RS23335 or EC182770_RS08820.
- 2-Methylprop-2-enoyl-CoA + H2O => (S)-3-Hydroxyisobutyryl-CoA in the cytosol. 3-hydroxyacyl-CoA dehydratase (3-hydroxyisobutyryl-CoA) (EC 4.2.1.17), encoded by EC182770_RS12275 or EC182770_RS20350.
- 2-methylcrotonoyl-CoA(4-) + H2O <=> (2S,3S)-3-hydroxy-2-methylbutanoyl-CoA(4-) in the cytosol. 2-Methylprop-2-enoyl-CoA (2-Methylbut-2-enoyl-CoA) (EC 4.2.1.17), encoded by EC182770_RS12275 or EC182770_RS20350.
- (2S,3S)-3-hydroxy-2-methylbutanoyl-CoA(4-) + NAD+ <=> 2-methylacetoacetyl-CoA(4-) + H+ + NADH in the cytosol. 3-hydroxyacyl-CoA dehydrogenase (2-Methylacetoacetyl-CoA) (EC 1.1.1.35), encoded by (unknown gene and (EC182770_RS20350 or EC182770_RS12275)) or (EC182770_RS20350 or EC182770_RS12275).
- ATP + CoA + tetradecanoate (n-C14:0) => AMP + Diphosphate + Tetradecanoyl-CoA (n-C14:0CoA) in the cytosol. Fatty-Acid- Coenzyme A Ligase (Tetradecanoate) (EC 6.2.1.3), encoded by WP_000758422.1 or EC182770_RS01640.
- ATP + CoA + Hexadecanoate (n-C16:0) => AMP + Palmitoyl-CoA (n-C16:0CoA) + Diphosphate in the cytosol. C160 Fatty Acid Activation (EC 6.2.1.3), encoded by EC182770_RS01640 or WP_000758422.1.
- ATP + CoA + Hexadecenoate (n-C16:1) <=> AMP + Hexadecenoyl-CoA (n-C16:1CoA) + Diphosphate in the cytosol. Fatty-Acid- Coenzyme A Ligase (Hexadecenoate), encoded by EC182770_RS01640 or WP_000758422.1.
- ATP + CoA + octadecanoate (n-C18:0) => AMP + Diphosphate + Stearoyl-CoA (n-C18:0CoA) in the cytosol. C180 Fatty Acid Activation (EC 6.2.1.3), encoded by WP_000758422.1 or EC182770_RS01640.
- ATP + CoA + octadecenoate (n-C18:1) => AMP + Octadecenoyl-CoA (n-C18:1CoA) + Diphosphate in the cytosol. C181 Fatty Acid Activation (EC 6.2.1.3), encoded by WP_000758422.1 or EC182770_RS01640.
- ATP + CoA + Fatty acid (Anteiso-C15:0) <=> fa4coa,Anteiso-C15:0 CoA Anteisopentadecanoyl-CoA + AMP + Diphosphate in the cytosol. fatty-acid--CoA ligase (ANTEISO15) (EC 6.2.1.3), encoded by EC182770_RS01640 or WP_000758422.1.
- ATP + CoA + Fatty acid (Anteiso-C17:0) <=> fa12coa,Anteiso-C17:0 CoA Anteisoheptadecanoyl-CoA + AMP + Diphosphate in the cytosol. fatty-acid--CoA ligase (ANTEISO17) (EC 6.2.1.3), encoded by EC182770_RS01640 or WP_000758422.1.
- ATP + CoA + Fatty acid (Iso-C14:0) <=> AMP + fa1coa,Iso-C14:0 CoA Isotetradecanoyl-CoA + Diphosphate in the cytosol. fatty-acid--CoA ligase (ISO14) (EC 6.2.1.3), encoded by EC182770_RS01640 or WP_000758422.1.
- ATP + CoA + Fatty acid (Iso-C15:0) <=> AMP + fa3coa,Iso-C15:0 CoA Isopentadecanoyl-CoA + Diphosphate in the cytosol. fatty-acid--CoA ligase (ISO15) (EC 6.2.1.3), encoded by EC182770_RS01640 or WP_000758422.1.
- ATP + CoA + Fatty acid (iso-C16:0) <=> AMP + fa6coa,Iso-C16:0 CoA Isohexadecanoyl-CoA + Diphosphate in the cytosol. fatty-acid--CoA ligase (ISO16) (EC 6.2.1.3), encoded by WP_000758422.1 or EC182770_RS01640.
- ATP + CoA + Fatty acid (Iso-C17:0) <=> AMP + fa11coa, Iso-C17:0 CoA Isoheptadecanoyl-CoA + Diphosphate in the cytosol. fatty-acid--CoA ligase (ISO17) (EC 6.2.1.3), encoded by WP_000758422.1 or EC182770_RS01640.
- Acetoacetyl-CoA + H+ + NADH <=> (S)-3-hydroxybutanoyl-CoA(4-) + NAD+ in the cytosol. 3-hydroxyacyl-CoA dehydrogenase (acetoacetyl-CoA) (EC 1.1.1.35), encoded by (unknown gene and (EC182770_RS20350 or EC182770_RS12275)) or (EC182770_RS12275 or EC182770_RS20350).
- (S)-3-hydroxybutanoyl-CoA(4-) <=> crotonoyl-CoA(4-) + H2O in the cytosol. 3-hydroxyacyl-CoA dehydratase (3-hydroxybutanoyl-CoA) (EC 4.2.1.17), encoded by EC182770_RS20350 or EC182770_RS12275.
- 3-Oxohexanoyl-CoA + H+ + NADH <=> (S)-3-Hydroxyhexanoyl-CoA + NAD+ in the cytosol. 3-hydroxyacyl-CoA dehydrogenase (3-oxohexanoyl-CoA) (EC 1.1.1.35), encoded by (unknown gene and (EC182770_RS20350 or EC182770_RS12275)) or (EC182770_RS20350 or EC182770_RS12275).
- 3-Oxooctanoyl-CoA + H+ + NADH <=> (S)-3-Hydroxyoctanoyl-CoA + NAD+ in the cytosol. 3-hydroxyacyl-CoA dehydrogenase (3-oxooctanoyl-CoA) (EC 1.1.1.35), encoded by (unknown gene and (EC182770_RS12275 or EC182770_RS20350)) or (EC182770_RS20350 or EC182770_RS12275).
- (S)-3-Hydroxyoctanoyl-CoA <=> H2O + trans-Oct-2-enoyl-CoA in the cytosol. 3-hydroxyacyl-CoA dehydratase (3-hydroxyoctanoyl-CoA) (EC 4.2.1.17), encoded by EC182770_RS20350 or EC182770_RS12275.
- 3-Oxodecanoyl-CoA + H+ + NADH <=> (S)-3-Hydroxydecanoyl-CoA + NAD+ in the cytosol. 3-hydroxyacyl-CoA dehydrogenase (3-oxodecanoyl-CoA) (EC 1.1.1.35), encoded by ((EC182770_RS20350 or EC182770_RS12275) and unknown gene) or (EC182770_RS20350 or EC182770_RS12275).
- (S)-3-Hydroxydecanoyl-CoA <=> trans-Dec-2-enoyl-CoA + H2O in the cytosol. 3-hydroxyacyl-CoA dehydratase (3-hydroxydecanoyl-CoA) (EC 4.2.1.17), encoded by EC182770_RS20350 or EC182770_RS12275.
- 3-Oxododecanoyl-CoA + H+ + NADH <=> (S)-3-Hydroxydodecanoyl-CoA + NAD+ in the cytosol. 3-hydroxyacyl-CoA dehydrogenase (3-oxododecanoyl-CoA) (EC 1.1.1.35), encoded by ((EC182770_RS20350 or EC182770_RS12275) and unknown gene) or (EC182770_RS20350 or EC182770_RS12275).
- (S)-3-Hydroxydodecanoyl-CoA <=> trans-Dodec-2-enoyl-CoA + H2O in the cytosol. 3-hydroxyacyl-CoA dehydratase (3-hydroxydodecanoyl-CoA) (EC 4.2.1.17), encoded by EC182770_RS20350 or EC182770_RS12275.
- 3-Oxotetradecanoyl-CoA + H+ + NADH <=> (S)-3-Hydroxytetradecanoyl-CoA + NAD+ in the cytosol. 3-hydroxyacyl-CoA dehydrogenase (3-oxotetradecanoyl-CoA) (EC 1.1.1.35), encoded by ((EC182770_RS12275 or EC182770_RS20350) and unknown gene) or (EC182770_RS12275 or EC182770_RS20350).
- (S)-3-Hydroxytetradecanoyl-CoA <=> H2O + trans-Tetradec-2-enoyl-CoA in the cytosol. 3-hydroxyacyl-CoA dehydratase (3-hydroxytetradecanoyl-CoA) (EC 4.2.1.17), encoded by EC182770_RS20350 or EC182770_RS12275.
- 3-oxopalmitoyl-CoA(4-) + H+ + NADH <=> (S)-3-Hydroxyhexadecanoyl-CoA + NAD+ in the cytosol. 3-hydroxyacyl-CoA dehydrogenase (3-oxohexadecanoyl-CoA) (EC 1.1.1.35), encoded by (unknown gene and (EC182770_RS12275 or EC182770_RS20350)) or (EC182770_RS20350 or EC182770_RS12275).
- (S)-3-Hydroxyhexadecanoyl-CoA <=> H2O + trans-Hexadec-2-enoyl-CoA in the cytosol. 3-hydroxyacyl-CoA dehydratase (3-hydroxyhexadecanoyl-CoA) (EC 4.2.1.17), encoded by EC182770_RS20350 or EC182770_RS12275.
- (3S)-3-Hydroxyadipyl-CoA + NAD+ => H+ + NADH + 3-Oxoadipyl-CoA in the cytosol. 3-hydroxyadipyl-CoA dehydrogenase (NADH) (EC 1.1.1.35), encoded by (unknown gene and (EC182770_RS12275 or EC182770_RS20350)) or (EC182770_RS12275 or EC182770_RS20350).
- Acetyl-ACP + H+ + Malonyl-[acyl-carrier protein] => acyl carrier protein + Acetoacetyl-ACP + CO2 in the cytosol. beta-ketoacyl-ACP synthase (EC 2.3.1.41), encoded by (EC182770_RS08810 and EC182770_RS08830) or EC182770_RS20435.
- Acetoacetyl-ACP + H+ + NADPH <=> (3R)-3-Hydroxyacyl-[acyl-carrier protein] + NADP+ in the cytosol. 3-oxoacyl-[acyl-carrier-protein] reductase (n-C4:0) (EC 1.1.1.100), encoded by EC182770_RS08820 or EC182770_RS23335.
- (3R)-3-Hydroxyacyl-[acyl-carrier protein] => But-2-enoyl-[acyl-carrier protein] + H2O in the cytosol. 3-hydroxyacyl-[acyl-carrier-protein] dehydratase (n-C4:0) (EC 4.2.1.59), no gene assigned.
- But-2-enoyl-[acyl-carrier protein] + H+ + NADH => Butyryl-ACP (n-C4:0ACP) + NAD+ in the cytosol. enoyl-[acyl-carrier-protein] reductase (NADH) (n-C4:0) (EC 1.3.1.9), encoded by EC182770_RS10230.
- Butyryl-ACP (n-C4:0ACP) + H+ + Malonyl-[acyl-carrier protein] => 3-Oxohexanoyl-[acyl-carrier protein] + acyl carrier protein + CO2 in the cytosol. 3-oxoacyl-[acyl-carrier-protein] synthase (n-C6:0) (EC 2.3.1.41), encoded by (EC182770_RS08810 and EC182770_RS08830) or EC182770_RS20435.
- 3-Oxohexanoyl-[acyl-carrier protein] + H+ + NADPH <=> (R)-3-Hydroxyhexanoyl-[acyl-carrier protein] + NADP+ in the cytosol. 3-oxoacyl-[acyl-carrier-protein] reductase (n-C6:0) (EC 1.1.1.100), encoded by EC182770_RS08820 or EC182770_RS23335.
- (R)-3-Hydroxyhexanoyl-[acyl-carrier protein] => H2O + trans-Hex-2-enoyl-[acyl-carrier protein] in the cytosol. 3-hydroxyacyl-[acyl-carrier-protein] dehydratase (n-C6:0) (EC 4.2.1.59), no gene assigned.
- H+ + NADH + trans-Hex-2-enoyl-[acyl-carrier protein] => Hexanoyl-ACP (n-C6:0ACP) + NAD+ in the cytosol. enoyl-[acyl-carrier-protein] reductase (NADH) (n-C6:0) (EC 1.3.1.9), encoded by EC182770_RS10230.
- H+ + Hexanoyl-ACP (n-C6:0ACP) + Malonyl-[acyl-carrier protein] => 3-Oxooctanoyl-[acyl-carrier protein] + acyl carrier protein + CO2 in the cytosol. 3-oxoacyl-[acyl-carrier-protein] synthase (n-C8:0) (EC 2.3.1.41), encoded by (EC182770_RS08810 and EC182770_RS08830) or EC182770_RS20435.
- 3-Oxooctanoyl-[acyl-carrier protein] + H+ + NADPH <=> (R)-3-Hydroxyoctanoyl-[acyl-carrier protein] + NADP+ in the cytosol. 3-oxoacyl-[acyl-carrier-protein] reductase (n-C8:0) (EC 1.1.1.100), encoded by EC182770_RS23335 or EC182770_RS08820.
- (R)-3-Hydroxyoctanoyl-[acyl-carrier protein] => H2O + trans-Oct-2-enoyl-[acyl-carrier protein] in the cytosol. 3-hydroxyacyl-[acyl-carrier-protein] dehydratase (n-C8:0) (EC 4.2.1.59), no gene assigned.
- H+ + NADH + trans-Oct-2-enoyl-[acyl-carrier protein] => NAD+ + Octanoyl-ACP (n-C8:0ACP) in the cytosol. enoyl-[acyl-carrier-protein] reductase (NADH) (n-C8:0) (EC 1.3.1.9), encoded by EC182770_RS10230.
- H+ + Malonyl-[acyl-carrier protein] + Octanoyl-ACP (n-C8:0ACP) => 3-Oxodecanoyl-[acyl-carrier protein] + acyl carrier protein + CO2 in the cytosol. 3-oxoacyl-[acyl-carrier-protein] synthase (n-C10:0) (EC 2.3.1.41), encoded by (EC182770_RS08830 and EC182770_RS08810) or EC182770_RS20435.
- 3-Oxodecanoyl-[acyl-carrier protein] + H+ + NADPH <=> (R)-3-Hydroxydecanoyl-[acyl-carrier protein] + NADP+ in the cytosol. 3-oxoacyl-[acyl-carrier-protein] reductase (n-C10:0) (EC 1.1.1.100), encoded by EC182770_RS23335 or EC182770_RS08820.
- (R)-3-Hydroxydecanoyl-[acyl-carrier protein] => H2O + trans-Dec-2-enoyl-[acyl-carrier protein] in the cytosol. 3-hydroxyacyl-[acyl-carrier-protein] dehydratase (n-C10:0) (EC 4.2.1.59), no gene assigned.
- H+ + NADH + trans-Dec-2-enoyl-[acyl-carrier protein] => Decanoyl-ACP (n-C10:0ACP) + NAD+ in the cytosol. enoyl-[acyl-carrier-protein] reductase (NADH) (n-C10:0) (EC 1.3.1.9), encoded by EC182770_RS10230.
- Decanoyl-ACP (n-C10:0ACP) + H+ + Malonyl-[acyl-carrier protein] => 3-Oxododecanoyl-[acyl-carrier protein] + acyl carrier protein + CO2 in the cytosol. 3-oxoacyl-[acyl-carrier-protein] synthase (n-C12:0) (EC 2.3.1.41), encoded by (EC182770_RS08830 and EC182770_RS08810) or EC182770_RS20435.
- 3-Oxododecanoyl-[acyl-carrier protein] + H+ + NADPH <=> (R)-3-Hydroxydodecanoyl-[acyl-carrier protein] + NADP+ in the cytosol. 3-oxoacyl-[acyl-carrier-protein] reductase (n-C12:0) (EC 1.1.1.100), encoded by EC182770_RS23335 or EC182770_RS08820.
- (R)-3-Hydroxydodecanoyl-[acyl-carrier protein] => H2O + trans-Dodec-2-enoyl-[acyl-carrier protein] in the cytosol. 3-hydroxyacyl-[acyl-carrier-protein] dehydratase (n-C12:0) (EC 4.2.1.59), no gene assigned.
- H+ + NADH + trans-Dodec-2-enoyl-[acyl-carrier protein] => Dodecanoyl-ACP (n-C12:0ACP) + NAD+ in the cytosol. enoyl-[acyl-carrier-protein] reductase (NADH) (n-C12:0) (EC 1.3.1.9), encoded by EC182770_RS10230.
- Dodecanoyl-ACP (n-C12:0ACP) + H+ + Malonyl-[acyl-carrier protein] => 3-Oxotetradecanoyl-[acyl-carrier protein] + acyl carrier protein + CO2 in the cytosol. 3-oxoacyl-[acyl-carrier-protein] synthase (n-C14:0) (EC 2.3.1.41), encoded by (EC182770_RS08810 and EC182770_RS08830) or EC182770_RS20435.
- 3-Oxotetradecanoyl-[acyl-carrier protein] + H+ + NADPH <=> (R)-3-Hydroxytetradecanoyl-[acyl-carrier protein] + NADP+ in the cytosol. 3-oxoacyl-[acyl-carrier-protein] reductase (n-C14:0) (EC 1.1.1.100), encoded by EC182770_RS23335 or EC182770_RS08820.
- (R)-3-Hydroxytetradecanoyl-[acyl-carrier protein] => H2O + trans-Tetradec-2-enoyl-[acyl-carrier protein] in the cytosol. 3-hydroxyacyl-[acyl-carrier-protein] dehydratase (n-C14:0) (EC 4.2.1.59), no gene assigned.
- H+ + NADH + trans-Tetradec-2-enoyl-[acyl-carrier protein] => Myristoyl-ACP (n-C14:0ACP) + NAD+ in the cytosol. enoyl-[acyl-carrier-protein] reductase (NADH) (n-C14:0) (EC 1.3.1.9), encoded by EC182770_RS10230.
- H+ + Malonyl-[acyl-carrier protein] + Myristoyl-ACP (n-C14:0ACP) => 3-Oxohexadecanoyl-[acyl-carrier protein] + acyl carrier protein + CO2 in the cytosol. 3-oxoacyl-[acyl-carrier-protein] synthase (n-C16:0) (EC 2.3.1.41), encoded by (EC182770_RS08810 and EC182770_RS08830) or EC182770_RS20435.
- 3-Oxohexadecanoyl-[acyl-carrier protein] + H+ + NADPH <=> R-3-hydroxypalmitoyl-[acyl-carrier protein] + NADP+ in the cytosol. 3-oxoacyl-[acyl-carrier-protein] reductase (n-C16:0) (EC 1.1.1.100), encoded by EC182770_RS23335 or EC182770_RS08820.
- R-3-hydroxypalmitoyl-[acyl-carrier protein] => H2O + trans-Hexadec-2-enoyl-[acyl-carrier protein] in the cytosol. 3-hydroxyacyl-[acyl-carrier-protein] dehydratase (n-C16:0) (EC 4.2.1.59), no gene assigned.
- H+ + NADH + trans-Hexadec-2-enoyl-[acyl-carrier protein] => NAD+ + Palmitoyl-ACP (n-C16:0ACP) in the cytosol. enoyl-[acyl-carrier-protein] reductase (NADH) (n-C16:0) (EC 1.3.1.9), encoded by EC182770_RS10230.
- H+ + Malonyl-[acyl-carrier protein] + Palmitoyl-ACP (n-C16:0ACP) => 3-Oxooctadecanoyl-[acyl-carrier protein] + acyl carrier protein + CO2 in the cytosol. 3-oxoacyl-[acyl-carrier-protein] synthase (n-C18:0) (EC 2.3.1.41), encoded by EC182770_RS08830 and EC182770_RS08810.
- 3-Oxooctadecanoyl-[acyl-carrier protein] + H+ + NADPH <=> (R)-3-Hydroxyoctadecanoyl-[acyl-carrier protein] + NADP+ in the cytosol. 3-oxoacyl-[acyl-carrier-protein] reductase (n-C18:0) (EC 1.1.1.100), encoded by EC182770_RS23335 or EC182770_RS08820.
- (R)-3-Hydroxyoctadecanoyl-[acyl-carrier protein] => H2O + trans-octadec-2-enoyl-[acyl-carrier protein] in the cytosol. 3-hydroxyacyl-[acyl-carrier-protein] dehydratase (n-C18:0) (EC 4.2.1.59), no gene assigned.
- H+ + NADH + trans-octadec-2-enoyl-[acyl-carrier protein] => NAD+ + Octadecanoyl-ACP (n-C18:0ACP) in the cytosol. enoyl-[acyl-carrier-protein] reductase (NADH) (n-C18:0) (EC 1.3.1.9), encoded by EC182770_RS10230.
- docosanoylcoa + H2O <=> CoA + Behenic acid + H+ in the cytosol. Palmitoyl Coenzyme A Hydrolase, encoded by EC182770_RS21330 or EC182770_RS04770.
- H2O + tetracosanoyl-CoA (n-C24:0CoA) <=> CoA + H+ + lignocerate in the cytosol. Palmitoyl Coenzyme A Hydrolase (EC 3.1.2.2), encoded by EC182770_RS21330 or EC182770_RS04770.
- H2O + nervonyl coenzyme A <=> CoA + H+ + nervonate in the cytosol. RE3237, encoded by EC182770_RS21330 or EC182770_RS04770.
- 11-cis-eicosenoyl-CoA + H2O <=> Eicosenoic acid + CoA + H+ in the cytosol. RE3238, encoded by EC182770_RS21330 or EC182770_RS04770.
- cis-13-docosenoyl-CoA + H2O <=> CoA + docosenoic acid (C22:1) + H+ in the cytosol. RE3239, encoded by EC182770_RS04770 or EC182770_RS21330.